A KEGG organism pathway
Organism: Sphingobium sp. YBL2 (Prokaryotes > Bacteria > Alphaproteobacteria > Sphingobium)
Derived from the reference map by orthology, which does not show that the pathway is active here.
Only part of this genome's gene assignments is listed here. (part 6 of 9)

[Reaction sequence 93 (genes listed for only part of it)]
3. trans,trans-Farnesyl diphosphate + Isopentenyl diphosphate <=> Geranylgeranyl diphosphate. Reaction R02061.

[Reaction sequence 94 (genes listed for only part of it)]
1. Putrescine <=> N-Acetylputrescine. Reaction R01156.
2. N-Acetylputrescine <=> N4-Acetylaminobutanal. N-Acetylputrescine + H2O + Oxygen <=> N4-Acetylaminobutanal + Ammonia + Hydrogen peroxide (R04025, EC 1.4.3.4). Catalysed by monoamine oxidase: TZ53_09165, TZ53_09440.
3. N4-Acetylaminobutanal <=> 4-Acetamidobutanoate. N4-Acetylaminobutanal + NAD+ + H2O <=> 4-Acetamidobutanoate + NADH + H+ (R05050, EC 1.2.1.3). Catalysed by aldehyde dehydrogenase (NAD+): TZ53_01910, TZ53_05665, TZ53_11105, TZ53_18010, TZ53_19615.
4. 4-Acetamidobutanoate <=> 4-Aminobutanoate. Reaction R01987.

[Reaction sequence 95 (genes listed for only part of it)]
1. Lycopene <=> delta-Carotene. Reaction R06963.
2. delta-Carotene <=> alpha-Carotene (R06962, EC 5.5.1.19). Catalysed by lycopene beta-cyclase: TZ53_10660.
3. alpha-Carotene <=> Zeinoxanthin. alpha-Carotene + 2 Reduced ferredoxin + H+ + Oxygen <=> Zeinoxanthin + 2 Oxidized ferredoxin + H2O (R07530, EC 1.14.15.24). Catalysed by beta-carotene 3-hydroxylase: TZ53_12060.
4. Zeinoxanthin <=> Lutein. Reaction R07531.

[Reaction sequence 96 (genes listed for only part of it)]
1. S,S-Dimethyl-beta-propiothetin <=> 3-(Methylthio)propanoate. Reaction R10333.
2. 3-(Methylthio)propanoate <=> 3-(Methylthio)propanoyl-CoA. ATP + 3-(Methylthio)propanoate + CoA <=> AMP + Diphosphate + 3-(Methylthio)propanoyl-CoA (R10820, EC 6.2.1.44). Catalysed by 3-(methylthio)propionyl---CoA ligase: TZ53_06405.
3. 3-(Methylthio)propanoyl-CoA <=> 3-(Methylthio)acryloyl-CoA. 3-(Methylthio)propanoyl-CoA + Acceptor <=> 3-(Methylthio)acryloyl-CoA + Reduced acceptor (R11130, EC 1.3.99.41). Catalysed by 3-(methylsulfanyl)propanoyl-CoA dehydrogenase: TZ53_09320, TZ53_13590.
4. 3-(Methylthio)acryloyl-CoA <=> Methanethiol + Acetaldehyde. Reaction R10936.

[Further reactions]
  (25R)-3alpha,7alpha,12alpha-Trihydroxy-5beta-cholestan-26-oyl-CoA <=> (25S)-3alpha,7alpha,12alpha-Trihydroxy-5beta-cholestan-26-oyl-CoA (R08734, EC 5.1.99.4). Catalysed by alpha-methylacyl-CoA racemase: TZ53_18450.
  (25R)-3alpha,7alpha-Dihydroxy-5beta-cholestanoyl-CoA <=> (25S)-3alpha,7alpha-Dihydroxy-5beta-cholestanoyl-CoA (R08739, EC 5.1.99.4). Catalysed by alpha-methylacyl-CoA racemase: TZ53_18450.
  Delta7-Avenasterol <=> 5-Dehydroavenasterol. Delta7-Avenasterol + 2 Ferrocytochrome b5 + Oxygen + 2 H+ <=> 5-Dehydroavenasterol + 2 Ferricytochrome b5 + 2 H2O (R07486, EC 1.14.19.20). Catalysed by Delta7-sterol 5-desaturase: TZ53_01450.
  Episterol <=> 5-Dehydroepisterol. Episterol + 2 Ferrocytochrome b5 + Oxygen + 2 H+ <=> 5-Dehydroepisterol + 2 Ferricytochrome b5 + 2 H2O (R07491, EC 1.14.19.20). Catalysed by Delta7-sterol 5-desaturase: TZ53_01450.
  Lathosterol <=> 7-Dehydrocholesterol. Lathosterol + 2 Ferrocytochrome b5 + Oxygen + 2 H+ <=> 7-Dehydrocholesterol + 2 Ferricytochrome b5 + 2 H2O (R07215, EC 1.14.19.20). Catalysed by Delta7-sterol 5-desaturase: TZ53_01450.
  3-Oxo-OPC8-CoA <=> OPC6-CoA. OPC6-CoA + Acetyl-CoA <=> CoA + 3-Oxo-OPC8-CoA (R07891, EC 2.3.1.16). Catalysed by acetyl-CoA acyltransferase: TZ53_07410, TZ53_08585, TZ53_11025, TZ53_17135.
  3-Oxo-OPC6-CoA <=> OPC4-CoA. OPC4-CoA + Acetyl-CoA <=> CoA + 3-Oxo-OPC6-CoA (R07895, EC 2.3.1.16). Catalysed by acetyl-CoA acyltransferase: TZ53_07410, TZ53_08585, TZ53_11025, TZ53_17135.
  3-Oxo-OPC4-CoA <=> (+)-7-Isojasmonic acid CoA. (+)-7-Isojasmonic acid CoA + Acetyl-CoA <=> CoA + 3-Oxo-OPC4-CoA (R07899, EC 2.3.1.16). Catalysed by acetyl-CoA acyltransferase: TZ53_07410, TZ53_08585, TZ53_11025, TZ53_17135.
  2-Oxoglutarate <=> L-Glutamate. L-Glutamate + NADP+ + H2O <=> 2-Oxoglutarate + Ammonia + NADPH + H+ (R00248, EC 1.4.1.13, 1.4.1.4). Catalysed by glutamate dehydrogenase (NADP+): TZ53_23830; glutamate synthase (NADPH) large chain: TZ53_10740; glutamate synthase (NADPH) small chain: TZ53_10750.
  Phosphoenolpyruvate <=> Pyruvate. ATP + Pyruvate <=> ADP + Phosphoenolpyruvate (R00200, EC 2.7.1.40). Catalysed by pyruvate kinase: TZ53_03135.
  5-Oxopentanoate <=> Glutarate. 5-Oxopentanoate + NAD+ + H2O <=> Glutarate + NADH + H+ (R02401, EC 1.2.1.20). Catalysed by succinate-semialdehyde dehydrogenase / glutarate-semialdehyde dehydrogenase: gabD (TZ53_01810), gabD (TZ53_05110), TZ53_07605.
  Glutarate <=> Glutaryl-CoA. Glutarate + Succinyl-CoA <=> Glutaryl-CoA + Succinate (R13035, EC 2.8.3.-). Catalysed by glutaryl-CoA transferase: TZ53_15795.
  Hydroxypyruvate <=> D-Glycerate. D-Glycerate + NAD+ <=> Hydroxypyruvate + NADH + H+ (R01388, EC 1.1.1.26, 1.1.1.81). Catalysed by glyoxylate reductase: TZ53_20405; glyoxylate/hydroxypyruvate reductase: TZ53_01705, TZ53_01930.
  KDO2-lipid IVA <=> Lauroyl-KDO2-lipid IV(A). Dodecanoyl-[acyl-carrier protein] + KDO2-lipid IVA <=> Lauroyl-KDO2-lipid IV(A) + Acyl-carrier protein (R05146, EC 2.3.1.241). Catalysed by Kdo2-lipid IVA lauroyltransferase/acyltransferase: TZ53_17430.
  2-Phosphoglycolate <=> Glycolate. 2-Phosphoglycolate + H2O <=> Glycolate + Orthophosphate (R01334, EC 3.1.3.18). Catalysed by phosphoglycolate phosphatase: TZ53_02000, TZ53_14890, TZ53_15410.
  Hydroxypyruvate <=> D-Glycerate. D-Glycerate + NADP+ <=> Hydroxypyruvate + NADPH + H+ (R01392, EC 1.1.1.79, 1.1.1.81). Catalysed by glyoxylate/hydroxypyruvate reductase: TZ53_01705, TZ53_01930.
  D-Glycerate <=> 3-Phospho-D-glycerate. ATP + D-Glycerate <=> ADP + 3-Phospho-D-glycerate (R01514, EC 2.7.1.31). Catalysed by D-glycerate 3-kinase: TZ53_01470.
  Demethylmenaquinol <=> Menaquinol. Demethylmenaquinol + S-Adenosyl-L-methionine <=> Menaquinol + S-Adenosyl-L-homocysteine (R09736, EC 2.1.1.163). Catalysed by demethylmenaquinone methyltransferase / 2-methoxy-6-polyprenyl-1,4-benzoquinol methylase: ubiE.
  trans-Cinnamate <=> cis-3-(3-Carboxyethenyl)-3,5-cyclohexadiene-1,2-diol. trans-Cinnamate + Oxygen + NADH + H+ <=> cis-3-(3-Carboxyethenyl)-3,5-cyclohexadiene-1,2-diol + NAD+ (R06783, EC 1.14.12.19). Catalysed by 3-phenylpropionate/trans-cinnamate dioxygenase ferredoxin reductase component: TZ53_00150, TZ53_08020.
  cis-3-(3-Carboxyethenyl)-3,5-cyclohexadiene-1,2-diol <=> trans-2,3-Dihydroxycinnamate. cis-3-(3-Carboxyethenyl)-3,5-cyclohexadiene-1,2-diol + NAD+ <=> trans-2,3-Dihydroxycinnamate + NADH + H+ (R06785, EC 1.3.1.87). Catalysed by 2,3-dihydroxy-2,3-dihydrophenylpropionate dehydrogenase: TZ53_25060.
  (GlcA)2 (GlcN)1 (GlcNAc)1 (S)3 <=> (GlcA)2 (GlcN)1 (GlcNAc)1 (S)2. G13036 + H2O <=> G13037 + Sulfate (R07814, EC 3.10.1.1). Catalysed by N-sulfoglucosamine sulfohydrolase: TZ53_06530.
  2-(1,2-Epoxy-1,2-dihydrophenyl)acetyl-CoA <=> 2-Oxepin-2(3H)-ylideneacetyl-CoA (R09837, EC 5.3.3.18). Catalysed by 2-(1,2-epoxy-1,2-dihydrophenyl)acetyl-CoA isomerase: TZ53_04080, TZ53_05410, TZ53_07505, TZ53_17025.
  3-Oxo-5,6-dehydrosuberyl-CoA <=> 5-Carboxy-2-pentenoyl-CoA. 3-Oxo-5,6-dehydrosuberyl-CoA + CoA <=> 5-Carboxy-2-pentenoyl-CoA + Acetyl-CoA (R09839, EC 2.3.1.223). Catalysed by 2-(1,2-epoxy-1,2-dihydrophenyl)acetyl-CoA isomerase: TZ53_04080, TZ53_05410, TZ53_07505, TZ53_17025.
  5-Carboxy-2-pentenoyl-CoA <=> (3S)-3-Hydroxyadipyl-CoA. 5-Carboxy-2-pentenoyl-CoA + H2O <=> (3S)-3-Hydroxyadipyl-CoA (R06942, EC 4.2.1.17). Catalysed by enoyl-CoA hydratase: TZ53_19940; 3-hydroxyacyl-CoA dehydrogenase / enoyl-CoA hydratase / 3-hydroxybutyryl-CoA epimerase: TZ53_18405, TZ53_19970.
  (3S)-3-Hydroxyadipyl-CoA <=> 3-Oxoadipyl-CoA. (3S)-3-Hydroxyadipyl-CoA + NAD+ <=> 3-Oxoadipyl-CoA + NADH + H+ (R06941, EC 1.1.1.157, 1.1.1.35). Catalysed by 3-hydroxybutyryl-CoA dehydrogenase: TZ53_03430; 3-hydroxyacyl-CoA dehydrogenase / enoyl-CoA hydratase / 3-hydroxybutyryl-CoA epimerase: TZ53_18405, TZ53_19970.
  3-Oxoadipyl-CoA <=> Succinyl-CoA. Succinyl-CoA + Acetyl-CoA <=> CoA + 3-Oxoadipyl-CoA (R00829, EC 2.3.1.16). Catalysed by acetyl-CoA acyltransferase: TZ53_07410, TZ53_08585, TZ53_11025, TZ53_17135.
  Coproporphyrin III <=> Fe-coproporphyrin III. Fe-coproporphyrin III + 2 H+ <=> Coproporphyrin III + Fe2+ (R11329, EC 4.99.1.9). Catalysed by protoporphyrin/coproporphyrin ferrochelatase: hemH.
  L-Formylkynurenine <=> L-Kynurenine. L-Formylkynurenine + H2O <=> Formate + L-Kynurenine (R01959, EC 3.5.1.9). Catalysed by arylformamidase: TZ53_10565.
  5,10-Methylenetetrahydromethanopterin <=> 5-Methyl-5,6,7,8-tetrahydromethanopterin. 5,10-Methylenetetrahydromethanopterin + Reduced coenzyme F420 <=> 5-Methyl-5,6,7,8-tetrahydromethanopterin + Coenzyme F420 (R04464, EC 1.5.98.2). Catalysed by 5,10-methylenetetrahydromethanopterin reductase: TZ53_18460.
  Glycine <=> 5-Aminolevulinate. Succinyl-CoA + Glycine <=> 5-Aminolevulinate + CoA + CO2 (R00830, EC 2.3.1.37). Catalysed by 5-aminolevulinate synthase: TZ53_19105.
  Sirohydrochlorin <=> Siroheme. Siroheme + 2 H+ <=> Fe2+ + Sirohydrochlorin (R02864, EC 4.99.1.4). Catalysed by uroporphyrin-III C-methyltransferase / precorrin-2 dehydrogenase / sirohydrochlorin ferrochelatase: TZ53_01305.
  Anthraniloyl-CoA <=> 2-Methylquinolin-4-ol. Anthraniloyl-CoA + 2 Malonyl-CoA <=> 2-Methylquinolin-4-ol + 3 CO2 + 3 CoA (R12049, EC 2.3.1.-). Catalysed by acyl carrier protein: TZ53_15520.
  Indoleglycerol phosphate <=> Indole. Indoleglycerol phosphate <=> Indole + D-Glyceraldehyde 3-phosphate (R02340, EC 4.2.1.20). Catalysed by tryptophan synthase alpha chain: trpA; tryptophan synthase beta chain: TZ53_17420.
  Acetate <=> Acetyl-CoA. ATP + Acetate + CoA <=> AMP + Diphosphate + Acetyl-CoA (R00235, EC 6.2.1.1). Catalysed by acetyl-CoA synthetase: TZ53_03290, TZ53_08505, TZ53_08800.
  L-Gulonate <=> L-Gulono-1,4-lactone. L-Gulono-1,4-lactone + H2O <=> L-Gulonate (R02933, EC 3.1.1.17). Catalysed by gluconolactonase: TZ53_07570, TZ53_09745, TZ53_17070, TZ53_18020.
  2-Aminomuconate semialdehyde <=> 2-Aminomuconate. 2-Aminomuconate semialdehyde + NAD+ + H2O <=> 2-Aminomuconate + H+ + NADH (R03889, EC 1.2.1.32). Catalysed by aminomuconate-semialdehyde/2-hydroxymuconate-6-semialdehyde dehydrogenase: TZ53_09005, TZ53_23450.
  5,10-Methylenetetrahydrofolate <=> 5-Methyltetrahydrofolate. 5-Methyltetrahydrofolate + NAD+ <=> 5,10-Methylenetetrahydrofolate + NADH + H+ (R07168, EC 1.5.1.54). Catalysed by methylenetetrahydrofolate reductase (NADH): TZ53_01505.
  UDP-N-acetyl-alpha-D-glucosamine <=> UDP-2-acetamido-4-dehydro-2,6-dideoxyglucose. UDP-N-acetyl-alpha-D-glucosamine <=> UDP-2-acetamido-4-dehydro-2,6-dideoxyglucose + H2O (R10266, EC 4.2.1.135). Catalysed by UDP-N-acetylglucosamine 4,6-dehydratase: TZ53_24420.
  2-trans,6-trans-Farnesal <=> Farnesoic acid. 2-trans,6-trans-Farnesal + NAD+ + H2O <=> Farnesoic acid + NADH + H+ (R08146, EC 1.2.1.3). Catalysed by aldehyde dehydrogenase (NAD+): TZ53_01910, TZ53_05665, TZ53_11105, TZ53_18010, TZ53_19615.
  L-Threonine <=> 2-Oxobutanoate. L-Threonine <=> 2-Oxobutanoate + Ammonia (R00996, EC 4.3.1.19). Catalysed by threonine dehydratase: TZ53_01225, TZ53_15635.
  S-Adenosyl-L-homocysteine <=> S-Ribosyl-L-homocysteine. S-Adenosyl-L-homocysteine + H2O <=> S-Ribosyl-L-homocysteine + Adenine (R00194, EC 3.2.2.9). Catalysed by adenosylhomocysteine nucleosidase: TZ53_02335.
  L-Tryptophan <=> 7-Chloro-L-tryptophan. L-Tryptophan + FADH2 + Cl- + Oxygen + H+ <=> 7-Chloro-L-tryptophan + FAD + 2 H2O (R09570, EC 1.14.19.9). Catalysed by tryptophan 7-halogenase: TZ53_09660, TZ53_09885.
  Ammonia <=> L-Glutamine. ATP + L-Glutamate + Ammonia <=> ADP + Orthophosphate + L-Glutamine (R00253, EC 6.3.1.2). Catalysed by glutamine synthetase: glnA (TZ53_19680), TZ53_23515.
  (2R)-3-Sulfolactate <=> 3-Sulfopyruvate. (2R)-3-Sulfolactate + NAD+ <=> 3-Sulfopyruvate + NADH + H+ (R07136, EC 1.1.1.37). Catalysed by malate dehydrogenase: TZ53_14850.
  3-Oxopropanoate <=> Acetyl-CoA. 3-Oxopropanoate + CoA + NAD+ <=> Acetyl-CoA + CO2 + NADH + H+ (R00705, EC 1.2.1.18, 1.2.1.27). Catalysed by malonate-semialdehyde dehydrogenase (acetylating) / methylmalonate-semialdehyde dehydrogenase: TZ53_08030.
  3-Oxopropanoate <=> Acetyl-CoA. 3-Oxopropanoate + CoA + NADP+ <=> Acetyl-CoA + CO2 + NADPH + H+ (R00706, EC 1.2.1.18). Catalysed by malonate-semialdehyde dehydrogenase (acetylating) / methylmalonate-semialdehyde dehydrogenase: TZ53_08030.
  O-Phospho-L-homoserine <=> L-Threonine. O-Phospho-L-homoserine + H2O <=> L-Threonine + Orthophosphate (R01466, EC 4.2.3.1). Catalysed by threonine synthase: TZ53_12010.
  Palmitoyl-CoA <=> 3-Dehydrosphinganine. Palmitoyl-CoA + L-Serine <=> 3-Dehydrosphinganine + CoA + CO2 (R01281, EC 2.3.1.50). Catalysed by serine palmitoyltransferase: TZ53_00835.
  2-Hydroxycyclohexane-1-carbonyl-CoA <=> 2-Oxocyclohexane-1-carbonyl-CoA. 2-Hydroxycyclohexane-1-carbonyl-CoA + NAD+ <=> 2-Oxocyclohexane-1-carbonyl-CoA + NADH + H+ (R05582, EC 1.1.1.-). Catalysed by 2-hydroxycyclohexanecarboxyl-CoA dehydrogenase: TZ53_18330.
  D-Galacturonate <=> D-Tagaturonate (R01983, EC 5.3.1.12). Catalysed by glucuronate isomerase: TZ53_07025.
  Acetoacetate <=> (R)-3-Hydroxybutanoate. (R)-3-Hydroxybutanoate + NAD+ <=> Acetoacetate + NADH + H+ (R01361, EC 1.1.1.30). Catalysed by 3-hydroxybutyrate dehydrogenase: TZ53_00265, TZ53_05010.
  L-Serine <=> Pyruvate. L-Serine <=> Pyruvate + Ammonia (R00220, EC 4.3.1.17, 4.3.1.19). Catalysed by L-serine dehydratase: TZ53_20830; threonine dehydratase: TZ53_01225, TZ53_15635.
  3-Aminopropanal <=> beta-Alanine. 3-Aminopropanal + NAD+ + H2O <=> beta-Alanine + NADH + H+ (R00904, EC 1.2.1.3). Catalysed by aldehyde dehydrogenase (NAD+): TZ53_01910, TZ53_05665, TZ53_11105, TZ53_18010, TZ53_19615.
  8-Amino-7-(carboxyamino)nonanoate <=> Dethiobiotin. 8-Amino-7-(carboxyamino)nonanoate + ATP <=> Dethiobiotin + ADP + Orthophosphate (R12934, EC 6.3.3.3). Catalysed by dethiobiotin synthetase: TZ53_10460.
  D-Glucose 1-phosphate <=> CDP-glucose. CTP + D-Glucose 1-phosphate <=> Diphosphate + CDP-glucose (R00956, EC 2.7.7.33). Catalysed by glucose-1-phosphate cytidylyltransferase: TZ53_01975.
  CDP-4-dehydro-6-deoxy-D-glucose <=> CDP-4-dehydro-3,6-dideoxy-D-glucose. CDP-4-dehydro-3,6-dideoxy-D-glucose + NAD+ + H2O <=> CDP-4-dehydro-6-deoxy-D-glucose + NADH + H+ (R03391, EC 1.17.1.1). Catalysed by CDP-4-dehydro-6-deoxyglucose reductase, E1: TZ53_01985.
  CDP-4-dehydro-6-deoxy-D-glucose <=> CDP-4-dehydro-3,6-dideoxy-D-glucose. CDP-4-dehydro-3,6-dideoxy-D-glucose + NADP+ + H2O <=> CDP-4-dehydro-6-deoxy-D-glucose + NADPH + H+ (R03392, EC 1.17.1.1). Catalysed by CDP-4-dehydro-6-deoxyglucose reductase, E1: TZ53_01985.
  CDP-3,6-dideoxy-D-glucose <=> CDP-3,6-dideoxy-D-mannose (R04266, EC 5.1.3.10). Catalysed by CDP-paratose 2-epimerase: TZ53_21575.
  L-Histidine <=> Hercynine. L-Histidine + 3 S-Adenosyl-L-methionine + H+ <=> Hercynine + 3 S-Adenosyl-L-homocysteine (R01169, EC 2.1.1.44). Catalysed by L-histidine Nalpha-methyltransferase: TZ53_01600.
  1D-myo-Inositol 3-phosphate <=> myo-Inositol. 1D-myo-Inositol 3-phosphate + H2O <=> myo-Inositol + Orthophosphate (R01187, EC 3.1.3.25). Catalysed by myo-inositol-1(or 4)-monophosphatase: TZ53_03570, TZ53_20590.
  D-Galactose <=> alpha-D-Galactose (R10619, EC 5.1.3.3). Catalysed by aldose 1-epimerase: TZ53_07870, TZ53_20805, TZ53_22175.
  1-Acyl-sn-glycerol 3-phosphate <=> Phosphatidate. Phosphatidate + CoA <=> 1-Acyl-sn-glycerol 3-phosphate + Acyl-CoA (R02241, EC 2.3.1.51). Catalysed by 1-acyl-sn-glycerol-3-phosphate acyltransferase: TZ53_10100.
  dTDP-4-dehydro-beta-L-rhamnose <=> dTDP-L-rhamnose. dTDP-L-rhamnose + NADP+ <=> dTDP-4-dehydro-beta-L-rhamnose + NADPH + H+ (R02777, EC 1.1.1.133). Catalysed by dTDP-4-dehydrorhamnose reductase: TZ53_08225.
  2,5-Dioxopentanoate <=> 2-Oxoglutarate. 2,5-Dioxopentanoate + NADP+ + H2O <=> 2-Oxoglutarate + NADPH + H+ (R00264, EC 1.2.1.26, 1.2.1.3). Catalysed by aldehyde dehydrogenase (NAD+): TZ53_01910, TZ53_05665, TZ53_11105, TZ53_18010, TZ53_19615; 2,5-dioxopentanoate dehydrogenase: TZ53_11230.
  (S)-1-Pyrroline-5-carboxylate <=> L-Proline. L-Proline + NAD+ <=> (S)-1-Pyrroline-5-carboxylate + NADH + H+ (R01248, EC 1.5.1.2). Catalysed by pyrroline-5-carboxylate reductase: TZ53_14320.
  Canthaxanthin <=> Phoenicoxanthin. Canthaxanthin + 2 Reduced ferredoxin + H+ + Oxygen <=> Phoenicoxanthin + 2 Oxidized ferredoxin + H2O (R07568, EC 1.14.15.24). Catalysed by beta-carotene 3-hydroxylase: TZ53_12060.
  Phoenicoxanthin <=> Astaxanthin. Phoenicoxanthin + 2 Reduced ferredoxin + H+ + Oxygen <=> Astaxanthin + 2 Oxidized ferredoxin + H2O (R07572, EC 1.14.15.24). Catalysed by beta-carotene 3-hydroxylase: TZ53_12060.
  Prephenate <=> 3-(4-Hydroxyphenyl)pyruvate. Prephenate + NAD+ <=> 3-(4-Hydroxyphenyl)pyruvate + CO2 + NADH + H+ (R01728, EC 1.3.1.12). Catalysed by cyclohexadieny/prephenate dehydrogenase: TZ53_10105.
  Succinate semialdehyde <=> Succinate. Succinate semialdehyde + NAD+ + H2O <=> Succinate + NADH + H+ (R00713, EC 1.2.1.16). Catalysed by succinate-semialdehyde dehydrogenase / glutarate-semialdehyde dehydrogenase: gabD, TZ53_07605.
  Succinate semialdehyde <=> Succinate. Succinate semialdehyde + NADP+ + H2O <=> Succinate + NADPH + H+ (R00714, EC 1.2.1.16, 1.2.1.79). Catalysed by succinate-semialdehyde dehydrogenase / glutarate-semialdehyde dehydrogenase: gabD, TZ53_07605.
  L-Arogenate <=> L-Tyrosine. L-Arogenate + NAD+ <=> L-Tyrosine + CO2 + NADH + H+ (R00732, EC 1.3.1.43). Catalysed by cyclohexadieny/prephenate dehydrogenase: TZ53_10105.
  L-Arogenate <=> L-Phenylalanine. L-Arogenate <=> L-Phenylalanine + H2O + CO2 (R00691, EC 4.2.1.51). Catalysed by prephenate dehydratase: TZ53_01455.
  UDP-glucuronate <=> UDP-D-xylose. UDP-glucuronate <=> UDP-D-xylose + CO2 (R01384, EC 4.1.1.35). Catalysed by UDP-glucuronate decarboxylase: TZ53_21550.
  GDP-4-amino-4,6-dideoxy-alpha-D-mannose <=> GDP-4-acetamido-4,6-dideoxy-alpha-D-mannose. Acetyl-CoA + GDP-4-amino-4,6-dideoxy-alpha-D-mannose <=> CoA + GDP-4-acetamido-4,6-dideoxy-alpha-D-mannose (R10514, EC 2.3.1.227). Catalysed by GDP-perosamine N-acetyltransferase: TZ53_24390.
  L-Ornithine <=> Putrescine. L-Ornithine <=> Putrescine + CO2 (R00670, EC 4.1.1.17). Catalysed by ornithine decarboxylase: TZ53_19145.
  Benzene <=> Phenol. Benzene + Oxygen + NADH + H+ <=> Phenol + NAD+ + H2O (R10042, EC 1.14.13.244). Catalysed by phenol/toluene 2-monooxygenase (NADH) P3/A3: TZ53_09080; phenol/toluene 2-monooxygenase (NADH) P1/A1: TZ53_09070; phenol/toluene 2-monooxygenase (NADH) P2/A2: TZ53_09075; phenol/toluene 2-monooxygenase (NADH) P4/A4: TZ53_09085; phenol/toluene 2-monooxygenase (NADH) P5/A5: TZ53_09090.
  Phenol <=> Catechol. Phenol + Oxygen + NADH + H+ <=> Catechol + NAD+ + H2O (R10043, EC 1.14.13.244). Catalysed by phenol/toluene 2-monooxygenase (NADH) P3/A3: TZ53_09080; phenol/toluene 2-monooxygenase (NADH) P1/A1: TZ53_09070; phenol/toluene 2-monooxygenase (NADH) P2/A2: TZ53_09075; phenol/toluene 2-monooxygenase (NADH) P4/A4: TZ53_09085; phenol/toluene 2-monooxygenase (NADH) P5/A5: TZ53_09090.
  D-Arginine <=> 5-Guanidino-2-oxopentanoate. D-Arginine + Acceptor + H2O <=> 5-Guanidino-2-oxopentanoate + Ammonia + Reduced acceptor (R11018, EC 1.4.99.6). Catalysed by D-arginine dehydrogenase: TZ53_14805.
  Hexadecanoic acid <=> Palmitoyl-CoA. ATP + Hexadecanoic acid + CoA <=> AMP + Palmitoyl-CoA + Diphosphate (R01280, EC 6.2.1.3). Catalysed by long-chain-fatty-acid---CoA ligase: TZ53_04395, TZ53_05805, TZ53_17095, TZ53_20955.
  Ubiquinone + NADH + H+ => Ubiquinol + NAD+. Ubiquinone + NADH + H+ + 4 H+ <=> Ubiquinol + NAD+ + 4 H+ (R11945, EC 7.1.1.2). Catalysed by NADH-quinone oxidoreductase subunit A: TZ53_20585; NADH-quinone oxidoreductase subunit B: TZ53_20580; NADH-quinone oxidoreductase subunit C: TZ53_20575; NADH-quinone oxidoreductase subunit D: TZ53_20570, TZ53_21750; NADH-quinone oxidoreductase subunit E: TZ53_20565; NADH-quinone oxidoreductase subunit F: TZ53_20560; NADH-quinone oxidoreductase subunit G: TZ53_20555; NADH-quinone oxidoreductase subunit H: TZ53_20550; NADH-quinone oxidoreductase subunit I: TZ53_20545; NADH-quinone oxidoreductase subunit J: TZ53_20540; NADH-quinone oxidoreductase subunit K: TZ53_20535; NADH-quinone oxidoreductase subunit L: TZ53_20530; NADH-quinone oxidoreductase subunit M: TZ53_20525; NADH-quinone oxidoreductase subunit N: TZ53_20520.
  D-Ribose 5-phosphate <=> 5-Phospho-alpha-D-ribose 1-diphosphate. ATP + D-Ribose 5-phosphate <=> AMP + 5-Phospho-alpha-D-ribose 1-diphosphate (R01049, EC 2.7.6.1). Catalysed by ribose-phosphate pyrophosphokinase: TZ53_10200.
  2-Oxoadipate <=> Glutaryl-CoA. 2-Oxoadipate + CoA + NAD+ <=> Glutaryl-CoA + CO2 + NADH + H+ (R01933, EC 1.2.1.-). Catalysed by dihydrolipoyl dehydrogenase: TZ53_14875, TZ53_19885; 2-oxoglutarate dehydrogenase E2 component (dihydrolipoamide succinyltransferase): TZ53_14865.
  Malonyl-[acyl-carrier protein] + Hexadecanoyl-[acp] <=> 3-Oxostearoyl-[acp]. Hexadecanoyl-[acp] + Malonyl-[acyl-carrier protein] <=> 3-Oxostearoyl-[acp] + Acyl-carrier protein + CO2 (R07762, EC 2.3.1.179). Catalysed by 3-oxoacyl-[acyl-carrier-protein] synthase II: TZ53_15875.
  3-Oxostearoyl-[acp] <=> (3R)-3-Hydroxyoctadecanoyl-[acyl-carrier protein]. 3-Oxostearoyl-[acp] + NADPH + H+ <=> (3R)-3-Hydroxyoctadecanoyl-[acyl-carrier protein] + NADP+ (R07763, EC 1.1.1.100). Catalysed by 3-oxoacyl-[acyl-carrier protein] reductase: TZ53_05310, TZ53_07820, TZ53_09035, TZ53_10990, TZ53_15865, TZ53_17110, TZ53_18265, TZ53_18420, TZ53_24760.
  (3R)-3-Hydroxyoctadecanoyl-[acyl-carrier protein] <=> (2E)-Octadecenoyl-[acp]. (3R)-3-Hydroxyoctadecanoyl-[acyl-carrier protein] <=> (2E)-Octadecenoyl-[acp] + H2O (R07764, EC 2.3.1.-, 4.2.1.-). Catalysed by 3-hydroxyacyl-[acyl-carrier-protein] dehydratase: TZ53_14995.
  (2E)-Octadecenoyl-[acp] <=> Octadecanoyl-[acyl-carrier protein]. (2E)-Octadecenoyl-[acp] + NADH + H+ <=> Octadecanoyl-[acyl-carrier protein] + NAD+ (R07765, EC 1.3.1.9). Catalysed by enoyl-[acyl-carrier protein] reductase I: TZ53_10600; enoyl-[acyl-carrier protein] reductase II: TZ53_00365.
  Retinol <=> Retinal. Retinol + NAD+ <=> Retinal + NADH + H+ (R02124, EC 1.1.1.1). Catalysed by S-(hydroxymethyl)glutathione dehydrogenase / alcohol dehydrogenase: TZ53_06485; alcohol dehydrogenase, propanol-preferring: TZ53_16075, TZ53_23270.
  Links beta-Carotene and Zeaxanthin. beta-Carotene + 4 Reduced ferredoxin + 2 H+ + 2 Oxygen <=> Zeaxanthin + 4 Oxidized ferredoxin + 2 H2O (R09747, EC 1.14.15.24). Catalysed by beta-carotene 3-hydroxylase: TZ53_12060.
  CoA <=> Acyl-carrier protein. CoA + Apo-[acyl-carrier protein] <=> Adenosine 3',5'-bisphosphate + Acyl-carrier protein (R01625, EC 2.7.8.7). Catalysed by holo-[acyl-carrier protein] synthase: TZ53_11960.
  Pantetheine 4'-phosphate <=> Dephospho-CoA. Dephospho-CoA + H2O <=> Pantetheine 4'-phosphate + AMP (R03036, EC 3.6.1.9). Catalysed by nucleoside triphosphate diphosphatase: mazG (TZ53_18825).
  Acetoacetyl-CoA <=> Acetoacetate. Succinyl-CoA + Acetoacetate <=> Succinate + Acetoacetyl-CoA (R00410, EC 2.8.3.5). Catalysed by 3-oxoacid CoA-transferase subunit A: TZ53_08600, TZ53_11805; 3-oxoacid CoA-transferase subunit B: TZ53_07940, TZ53_08595, TZ53_11815.
  Acetoacetyl-CoA <=> (S)-3-Hydroxybutanoyl-CoA. (S)-3-Hydroxybutanoyl-CoA + NADP+ <=> Acetoacetyl-CoA + NADPH + H+ (R01976, EC 1.1.1.157). Catalysed by 3-hydroxybutyryl-CoA dehydrogenase: TZ53_03430.
  (S)-3-Hydroxybutanoyl-CoA <=> (R)-3-Hydroxybutanoyl-CoA (R03276, EC 5.1.2.3). Catalysed by 3-hydroxyacyl-CoA dehydrogenase / enoyl-CoA hydratase / 3-hydroxybutyryl-CoA epimerase: TZ53_18405, TZ53_19970.
  (R)-3-Hydroxybutanoyl-CoA <=> Poly-beta-hydroxybutyrate. n (R)-3-Hydroxybutanoyl-CoA <=> Poly-beta-hydroxybutyrate + n CoA (R04254, EC 2.3.1.304). Catalysed by poly[(R)-3-hydroxyalkanoate] polymerase subunit PhaC: TZ53_11580, TZ53_18985.
  Poly-beta-hydroxybutyrate <=> (R)-3-((R)-3-Hydroxybutanoyloxy)butanoate. Poly-beta-hydroxybutyrate + H2O <=> Poly[(R)-3-hydroxybutanoate]x + (R)-3-((R)-3-Hydroxybutanoyloxy)butanoate (R05118, EC 3.1.1.75). Catalysed by poly(3-hydroxybutyrate) depolymerase: TZ53_11655.
  Episterol <=> 5,7,24(28)-Ergostatrienol. Episterol + 2 Ferrocytochrome b5 + Oxygen + 2 H+ <=> 5,7,24(28)-Ergostatrienol + 2 Ferricytochrome b5 + 2 H2O (R07505). Catalysed by Delta7-sterol 5-desaturase: TZ53_01450.
  Propanoyl-CoA <=> 2-Methylacetoacetyl-CoA. Propanoyl-CoA + Acetyl-CoA <=> CoA + 2-Methylacetoacetyl-CoA (R00927, EC 2.3.1.16). Catalysed by acetyl-CoA acyltransferase: TZ53_07410, TZ53_08585, TZ53_11025, TZ53_17135.
  Propanoyl-CoA <=> Enzyme N6-(S-propyldihydrolipoyl)lysine. Propanoyl-CoA + Enzyme N6-(dihydrolipoyl)lysine <=> CoA + Enzyme N6-(S-propyldihydrolipoyl)lysine (R10998, EC 2.3.1.168). Catalysed by 2-oxoisovalerate dehydrogenase E2 component (dihydrolipoyl transacylase): TZ53_20720.
  2,5-Dichloro-4-oxohex-2-enedioate <=> 2,5-Dichloro-carboxymethylenebut-2-en-4-olide. 2,5-Dichloro-carboxymethylenebut-2-en-4-olide + H2O <=> 2,5-Dichloro-4-oxohex-2-enedioate (R06835, EC 3.1.1.45). Catalysed by carboxymethylenebutenolidase: TZ53_02790, TZ53_04715.
  L-Glutamate <=> L-Glutamine. L-Glutamine + H2O <=> L-Glutamate + Ammonia (R00256, EC 3.5.1.2, 6.3.5.5). Catalysed by glutaminase: TZ53_17305; carbamoyl-phosphate synthase large subunit: TZ53_03790, TZ53_16750; carbamoyl-phosphate synthase small subunit: TZ53_16740; phosphoribosylformylglycinamidine synthase subunit PurQ / glutaminase: TZ53_16425.
  L-Glutamate <=> D-Glutamate (R00260, EC 5.1.1.3). Catalysed by glutamate racemase: TZ53_19100.
  2-Oxoglutarate <=> L-Glutamate. 2 L-Glutamate + NADP+ <=> L-Glutamine + 2-Oxoglutarate + NADPH + H+ (R00114, EC 1.4.1.13). Catalysed by glutamate synthase (NADPH) large chain: TZ53_10740; glutamate synthase (NADPH) small chain: TZ53_10750.
  L-Glutamate <=> (S)-1-Pyrroline-5-carboxylate. (S)-1-Pyrroline-5-carboxylate + NAD+ + 2 H2O <=> L-Glutamate + NADH + H+ (R00707, EC 1.2.1.88). Catalysed by RHH-type transcriptional regulator, proline utilization regulon repressor / proline dehydrogenase / delta 1-pyrroline-5-carboxylate dehydrogenase: putA.
  2-Oxoglutarate <=> L-Glutamate. L-Glutamate + NAD+ + H2O <=> 2-Oxoglutarate + Ammonia + NADH + H+ (R00243, EC 1.4.1.2). Catalysed by glutamate dehydrogenase: TZ53_00765.
  2-Hydroxy-3-oxopropanoate <=> 2-Dehydro-3-deoxy-D-glucarate. 2-Hydroxy-3-oxopropanoate + Pyruvate <=> 2-Dehydro-3-deoxy-D-glucarate (R03277, EC 4.1.2.20). Catalysed by 2-dehydro-3-deoxyglucarate aldolase: TZ53_05075.
  Glyoxylate <=> Glycolate. Glycolate + NADP+ <=> Glyoxylate + NADPH + H+ (R00465, EC 1.1.1.79). Catalysed by glyoxylate/hydroxypyruvate reductase: TZ53_01705, TZ53_01930.
  (4R)-4-Hydroxy-2-oxoglutarate <=> L-erythro-4-Hydroxyglutamate. L-erythro-4-Hydroxyglutamate + 2-Oxoglutarate <=> (4R)-4-Hydroxy-2-oxoglutarate + L-Glutamate (R05052, EC 2.6.1.1). Catalysed by aspartate aminotransferase: TZ53_13070.
  L-erythro-4-Hydroxyglutamate <=> L-1-Pyrroline-3-hydroxy-5-carboxylate. L-1-Pyrroline-3-hydroxy-5-carboxylate + NAD+ + 2 H2O <=> L-erythro-4-Hydroxyglutamate + NADH + H+ (R04444, EC 1.2.1.88). Catalysed by RHH-type transcriptional regulator, proline utilization regulon repressor / proline dehydrogenase / delta 1-pyrroline-5-carboxylate dehydrogenase: putA.
  L-erythro-4-Hydroxyglutamate <=> L-1-Pyrroline-3-hydroxy-5-carboxylate. L-1-Pyrroline-3-hydroxy-5-carboxylate + NADP+ + 2 H2O <=> L-erythro-4-Hydroxyglutamate + NADPH + H+ (R04445, EC 1.2.1.88). Catalysed by RHH-type transcriptional regulator, proline utilization regulon repressor / proline dehydrogenase / delta 1-pyrroline-5-carboxylate dehydrogenase: putA.
  L-erythro-4-Hydroxyglutamate <=> L-4-Hydroxyglutamate semialdehyde. L-erythro-4-Hydroxyglutamate + NADH + H+ <=> L-4-Hydroxyglutamate semialdehyde + NAD+ + H2O (R05051, EC 1.2.1.88). Catalysed by RHH-type transcriptional regulator, proline utilization regulon repressor / proline dehydrogenase / delta 1-pyrroline-5-carboxylate dehydrogenase: putA.

The pathway described above: Metabolic pathways - Sphingobium sp. YBL2
KEGG pathway syb01100
